Ruminococcus sp. 5_1_39BFAA (cgj-tang/MAMBO_MCMC_run): Pentose and glucuronate interconversions
Organism: Ruminococcus sp. 5
3 reactions and 3 genes.
The model file names no subsystems; reactions are grouped by the subsystem or pathway that their identifiers have in BiGG, VMH, KEGG or MetaCyc, so a group may be only a fragment of its pathway.

- L-arabinitol + NADP+ <-> L-arabinose + H+ + NADPH in the cytosol. L-arabinitol:NADP oxidoreductase (EC 1.1.1.21), encoded by 0000000.0.peg.502 [g17].
- L-Ribulose 5-phosphate <-> L-Xylulose 5-phosphate in the cytosol. L-ribulose-5-phosphate 3-epimerase (EC 5.1.3.22, 5.-.-.-), encoded by 457412.4.peg.2330 [g590].
- ATP + L-xylulose <-> ADP + H+ + L-Xylulose 1-phosphate in the cytosol. Rhamnulokinase (EC 2.7.1.5), encoded by 0000000.0.peg.1841 [g597].